Carbon fixation pathways in prokaryotes in Staphylococcus aureus M1
Subsystem of Path2Models BMID000000142327, a genome-scale metabolic model of Staphylococcus aureus M1. It holds 23 reactions and 40 genes.
The model assigns no subsystems; reactions are grouped by the KEGG pathway of their KEGG reaction, so a group may be only a fragment of its pathway. Arrows are two-way because the pipeline did not curate directions.

reaction | equation | compartment | EC | gene rule | PMID
Succinate:CoA ligase (ADP-forming) | ADP + phosphate + succinyl-CoA(5-) <-> CoA + succinate(2-) + ATP | intracellular | 6.2.1.4, 6.2.1.5 | BN843_11530 or BN843_11540 | -
Succinate:(acceptor) oxidoreductase | H(+) + succinate(2-) + FAD <-> H(+) + FADH2 + fumarate(2-) | intracellular | 1.3.5.1, 1.3.99.1 | BN843_10510 or BN843_10520 or BN843_10530 | -
(S)-malate hydro-lyase (fumarate-forming) | H2O + fumarate(2-) <-> (S)-malate | intracellular | 4.2.1.2 | BN843_18620 | -
succinyl-CoA:malate CoA-transferase | succinyl-CoA(5-) + (S)-malate <-> (S)-malyl-CoA + succinate(2-) | intracellular | 2.8.3.- | BN843_11530 or BN843_11540 | -
isocitrate hydro-lyase (cis-aconitate-forming) | H2O + cis-aconitate(3-) <-> isocitrate(3-) | intracellular | 4.2.1.3 | BN843_12650 | -
Isocitrate:NADP+ oxidoreductase (decarboxylating) | CO(2) + 2-oxoglutarate + NADPH <-> NADP(+) + isocitrate(3-) | intracellular | 1.1.1.42 | BN843_16940 | -
5,10-methylenetetrahydrofolate:NADP+ oxidoreductase | (6R)-5,10-methylenetetrahydrofolate + NADP(+) <-> (6R)-5,10-methenyltetrahydrofolate + NADPH | intracellular | 1.5.1.5 | BN843_9690 | -
5,10-Methenyltetrahydrofolate 5-hydrolase (decyclizing) | H2O + (6R)-5,10-methenyltetrahydrofolate <-> H(+) + 10-formyltetrahydrofolate(2-) | intracellular | 3.5.4.9, 6.3.4.3 | BN843_9690 | -
Formate:tetrahydrofolate ligase (ADP-forming) | ATP + formate + (6S)-5,6,7,8-tetrahydrofolate <-> 10-formyltetrahydrofolate(2-) + ADP + phosphate | intracellular | 3.5.4.9, 6.3.4.3 | BN843_17350 or BN843_9780 or BN843_9790 | -
formate:NADP+ oxidoreductase | formate + NADP(+) <-> CO(2) + NADPH | intracellular | 1.2.1.2, 1.2.1.43 | BN843_23460 | -
2-oxoglutarate:ferredoxin oxidoreductase (decarboxylating) | 2 H(+) + CO(2) + 2 reduced ferredoxin + succinyl-CoA(5-) <-> CoA + 2 oxidized ferredoxin + 2-oxoglutarate | intracellular | 1.2.7.3 | BN843_11970 or BN843_11980 or BN843_10010 or BN843_13280 or BN843_13290 or BN843_15240 | -
pyruvate:ferredoxin 2-oxidoreductase (CoA-acetylating) | H(+) + CO(2) + reduced ferredoxin + acetyl-CoA(4-) <-> CoA + oxidized ferredoxin + pyruvate | intracellular | 1.2.7.-, 1.2.7.1 | BN843_10000 or BN843_10010 or BN843_15240 or BN843_2240 or BN843_9980 or BN843_9990 | -
Pyruvate:carbon-dioxide ligase (ADP-forming) | pyruvate + ATP + bicarbonate <-> H(+) + oxaloacetate + ADP + phosphate | intracellular | 6.4.1.1 | BN843_10190 | -
acetyl-CoA:oxaloacetate C-acetyltransferase [(pro-S)-carboxymethyl-forming, ADP-phosphorylating] | CoA + citrate + ATP <-> acetyl-CoA(4-) + oxaloacetate + ADP + phosphate | intracellular | 2.3.3.8, 4.1.3.6 | BN843_16950 | -
Acetate:CoA ligase (AMP-forming) | diphosphate(3-) + AMP + acetyl-CoA(4-) <-> CoA + acetate + ATP | intracellular | 6.2.1.1 | BN843_17360 or BN843_26440 | -
ATP:acetate phosphotransferase | acetyl phosphate(2-) + ADP <-> acetate + ATP | intracellular | 2.7.2.1, 2.7.2.15 | BN843_17140 | -
Acetyl-CoA:acetyl-CoA C-acetyltransferase | CoA + acetoacetyl-CoA(4-) <-> 2 acetyl-CoA(4-) | intracellular | 2.3.1.16, 2.3.1.9 | BN843_3600 or BN843_5690 | -
acetyl-CoA:phosphate acetyltransferase | CoA + acetyl phosphate(2-) <-> acetyl-CoA(4-) + phosphate | intracellular | 2.3.1.8 | BN843_5810 | -
Acetyl-CoA:carbon-dioxide ligase (ADP-forming) | H(+) + malonyl-CoA(5-) + ADP + phosphate <-> acetyl-CoA(4-) + ATP + bicarbonate | intracellular | 6.4.1.2 | BN843_15320 or BN843_15330 or BN843_16080 or BN843_16090 or BN843_17030 or BN843_17040 | -
phosphate:oxaloacetate carboxy-lyase (adding phosphate;phosphoenolpyruvate-forming) | H(+) + oxaloacetate + phosphate <-> CO(2) + H2O + phosphoenolpyruvate | intracellular | 4.1.1.31 | BN843_17930 | -
ATP:pyruvate,water phosphotransferase | H2O + pyruvate + ATP <-> 2 H(+) + AMP + phosphoenolpyruvate + phosphate | intracellular | 2.7.9.2 | BN843_17010 | -
citrate hydro-lyase (cis-aconitate-forming) | H2O + cis-aconitate(3-) <-> citrate | intracellular | 4.2.1.3, 4.2.1.4 | BN843_12650 | -
(S)-3-Hydroxybutanoyl-CoA:NAD+ oxidoreductase | H(+) + NADH(2-) + acetoacetyl-CoA(4-) <-> (S)-3-hydroxybutanoyl-CoA(4-) + NAD(+) | intracellular | 1.1.1.157, 1.1.1.211, 1.1.1.35 | BN843_2300 | -